2702.424 (emmamglass/bacterialvaginosis_interactions): Arginine and proline metabolism
Organism: Gardnerella vaginalis
12 reactions and 10 genes.
The model file names no subsystems; reactions are grouped by the subsystem or pathway that their identifiers have in BiGG, VMH, KEGG or MetaCyc, so a group may be only a fragment of its pathway.
Identifiers like vei:Veis_0353 are KEGG genes, often of other species, which seem to stand in for this genome's matching genes.

1. 4-Guanidinobutanamide amidohydrolase, EC 3.5.1.4
   4-Guanidinobutanamide + H2O → 4-Guanidinobutanoate + NH3  (cytosol)
   Genes: vei:Veis_0353 or lagg:B0E33_10030

2. Acetyl-Coa:Putrescine N-Acetyltransferase, EC 2.3.1.57
   Putrescine + Acetyl-CoA → N-Acetylputrescine + CoA + H+  (cytosol)
   Genes: vow:A9237_23535

3. L-erythro-4-Hydroxyglutamate:2-oxoglutarate aminotransferase, EC 2.6.1.1, 2.6.1.23
   (2S,4R)-2-amino-4-hydroxypentanedioate + 2-Oxoglutarate ⇌ (2R)-2-hydroxy-4-oxopentanedioate + L-Glutamate  (cytosol)
   Genes: gva:HMPREF0424_1220

4. ATP-L-glutamate 5-phosphotransferase, EC 2.7.2.11
   ATP + L-Glutamate ⇌ L-Glutamyl 5-phosphate + ADP  (cytosol)
   Genes: gva:HMPREF0424_1221

5. Glutamate-5-Semialdehyde Dehydrogenase, Glyoxysome, EC 1.2.1.41
   NADPH + H+ + L-Glutamyl 5-phosphate → L-Glutamate5-semialdehyde + NADP + Phosphate  (cytosol)
   Genes: gva:HMPREF0424_1018

6. L-Ornithine Ammonia-Lyase (Cyclizing; L-Proline-Forming), EC 4.3.1.12
   Ornithine → L-Proline + NH3  (cytosol)
   Genes: car:cauri_1343

7. Proline Racemase, EC 5.1.1.4
   L-Proline → D-Proline  (cytosol)
   Genes: hdi:HDIA_0807

8. 1-pyrroline-5-carboxylate reductase, EC 1.5.1.2
   NADP + L-Proline ⇌ 1-Pyrroline-5-carboxylate + NADPH + 2 H+  (cytosol)
   Genes: gva:HMPREF0424_0647

9. 1-pyrroline-5-carboxylate reductase, EC 1.5.1.2
   NAD + L-Proline ⇌ NADH + 2 H+ + 1-Pyrroline-5-carboxylate  (cytosol)
   Genes: gva:HMPREF0424_0647

10. rxn05124, EC 1.4.3.-, 1.4.3.M3
   O2 + gamma-L-Glutamylputrescine + H2O → gamma-glutamyl-gamma-butyraldehyde + H2O2 + NH3  (cytosol)
   Genes: bac:BamMC406_5161

11. HPROa, EC 1.5.1.2
   trans-4-Hydroxy-L-proline + NAD ⇌ 3-Hydroxy-L-1-pyrroline-5-carboxylate + NADH + 2 H+  (cytosol)
   Genes: gva:HMPREF0424_0647

12. L-hydroxyproline dehydrogenase (NADP), EC 1.5.1.2
   NADP + trans-4-Hydroxy-L-proline ⇌ NADPH + 2 H+ + 3-Hydroxy-L-1-pyrroline-5-carboxylate  (cytosol)
   Genes: gva:HMPREF0424_0647